One subsystem of 100_or_mb1_mdr_rdr_dp_mb2_lib_bz_fix (JorgeAEP/JorgeEspejel_MasterThesis), a genome-scale metabolic model of an organism or community that the file does not name: 37 reactions and 22 genes.
The model file names no subsystems; reactions are grouped by the subsystem or pathway that their identifiers have in BiGG, VMH, KEGG or MetaCyc, so a group may be only a fragment of its pathway.

- D-Alanyl-D-alanine + H2O -> 2 D-Alanine in the cytosol. D-alanine-D-alanine dipeptidase (EC 3.4.13.22), encoded by DNMBOK_02294 or DNMBOK_03979.
- L-alanine-D-glutamate <-> L-alanine-L-glutamate in the cytosol. L-alanyl-gamma-glutamate epimerase (EC 5.1.1.20), encoded by DNMBOK_01819.
- L-alanine-L-glutamate + H2O -> L-Alanine + L-Glutamate in the cytosol. L-alanyl-gamma-L-glutamate peptidase (EC 3.4.13.18), encoded by DNMBOK_02069.
- H2O + Two disacharide linked murein units, tripeptide crosslinked tetrapeptide (A2pm->D-ala) (middle of chain) -> Two linked disacharide tetrapeptide and tripeptide murein units (uncrosslinked, middle of chain) in the periplasm. Murein D,D-endopeptidase (murein3px4p) (periplasm), encoded by DNMBOK_00024 or DNMBOK_00245 or DNMBOK_00942.
- Two linked disacharide tetrapeptide and tripeptide murein units (uncrosslinked, middle of chain) -> N-Acetyl-D-glucosamine(anhydrous)N-Acetylmuramyl-tripeptide + N-Acetyl-D-glucosamine(anhydrous)N-Acetylmuramyl-tetrapeptide in the periplasm. Murein lytic transglycosylase (murein4p3p) (periplasm), encoded by DNMBOK_00480.
- N-Acetyl-D-glucosamine(anhydrous)N-Acetylmuramyl-tripeptide + H2O -> L-alanine-D-glutamate-meso-2,6-diaminoheptanedioate + N-Acetyl-D-glucosamine(anhydrous)N-Acetylmuramic acid in the periplasm. N-Acetyl-D-glucosamine(anhydrous)N-Acetylmuramyl-tripeptide amidase (periplasm), encoded by DNMBOK_01812 or DNMBOK_03963 or DNMBOK_04438.
- L-alanine-D-glutamate-meso-2,6-diaminoheptanedioate [periplasm] + ATP [cytosol] + H2O [cytosol] -> L-alanine-D-glutamate-meso-2,6-diaminoheptanedioate [cytosol] + ADP [cytosol] + H+ [cytosol] + Phosphate [cytosol]. Tripeptide (LalaDgluMdap) transport via ABC system (periplasm), encoded by DNMBOK_01423 or DNMBOK_04694.
- L-alanine-D-glutamate-meso-2,6-diaminoheptanedioate + ATP + UDP-N-acetylmuramate -> ADP + H+ + Phosphate + UDP-N-acetylmuramoyl-L-alanyl-D-gamma-glutamyl-meso-2,6-diaminopimelate in the cytosol. UDP-N-acetylmuramate:L-alanyl-gamma-D-glutamyl-meso-diaminopimelate ligase, encoded by DNMBOK_05055.
- N-Acetyl-D-glucosamine(anhydrous)N-Acetylmuramic acid [periplasm] + H+ [periplasm] -> N-Acetyl-D-glucosamine(anhydrous)N-Acetylmuramic acid [cytosol] + H+ [cytosol]. GlcNAc-anhMurNAc transport in via proton symport (periplasm), encoded by DNMBOK_01759.
- N-Acetyl-D-glucosamine(anhydrous)N-Acetylmuramic acid + H2O -> N-Acetyl-D-glucosamine + 1,6-anhydrous-N-Acetylmuramate in the cytosol. N-Acetyl-D-glucosamine(anhydrous)N-Acetylmuramyl beta -1,4-N-acetylglucosaminidase, no gene assigned.
- N-Acetyl-D-glucosamine + ATP -> N-Acetyl-D-glucosamine 6-phosphate + ADP + H+ in the cytosol. N-acetylglucosamine kinase (EC 2.7.1.59), no gene assigned.
- 1,6-anhydrous-N-Acetylmuramate + ATP + H2O -> N-acetylmuramate 6-phosphate + ADP + H+ in the cytosol. 1,6-anhydrous-N-Acetylmuramate kinase, encoded by DNMBOK_01761.
- N-Acetyl-D-glucosamine(anhydrous)N-Acetylmuramyl-tripeptide [periplasm] + H+ [periplasm] -> N-Acetyl-D-glucosamine(anhydrous)N-Acetylmuramyl-tripeptide [cytosol] + H+ [cytosol]. GlcNAc-anhMurNAc tripeptide transport in via proton symport (periplasm), encoded by DNMBOK_01759.
- N-Acetyl-D-glucosamine(anhydrous)N-Acetylmuramyl-tripeptide + H2O -> L-alanine-D-glutamate-meso-2,6-diaminoheptanedioate + N-Acetyl-D-glucosamine(anhydrous)N-Acetylmuramic acid in the cytosol. N-Acetyl-D-glucosamine(anhydrous)N-Acetylmuramyl-tripeptide amidase, encoded by DNMBOK_01812 or DNMBOK_03963.
- N-Acetyl-D-glucosamine(anhydrous)N-Acetylmuramyl-tripeptide + H2O -> N-Acetyl-D-glucosamine + 1,6-anhydrous-N-Acetylmuramyl-tripeptide in the cytosol. N-Acetyl-D-glucosamine(anhydrous)N-Acetylmuramyl-tripeptide beta -1,4-N-acetylglucosaminidase, no gene assigned.
- 1,6-anhydrous-N-Acetylmuramyl-tripeptide + H2O -> L-alanine-D-glutamate-meso-2,6-diaminoheptanedioate + 1,6-anhydrous-N-Acetylmuramate in the cytosol. Anhydrous-N-Acetylmuramyl-tripeptide amidase, encoded by DNMBOK_01812 or DNMBOK_03963.
- N-Acetyl-D-glucosamine(anhydrous)N-Acetylmuramyl-tetrapeptide + H2O -> L-alanine-D-glutamate-meso-2,6-diaminoheptanedioate-D-alanine + N-Acetyl-D-glucosamine(anhydrous)N-Acetylmuramic acid in the periplasm. N-Acetyl-D-glucosamine(anhydrous)N-Acetylmuramyl-tetrapeptide amidase (periplasm), encoded by DNMBOK_01812 or DNMBOK_03963 or DNMBOK_04438.
- L-alanine-D-glutamate-meso-2,6-diaminoheptanedioate-D-alanine + H2O -> L-alanine-D-glutamate-meso-2,6-diaminoheptanedioate + D-Alanine in the periplasm. Tetrapeptide L,D-carboxypeptidase (periplasm), encoded by DNMBOK_00942.
- L-alanine-D-glutamate-meso-2,6-diaminoheptanedioate-D-alanine [periplasm] + ATP [cytosol] + H2O [cytosol] -> L-alanine-D-glutamate-meso-2,6-diaminoheptanedioate-D-alanine [cytosol] + ADP [cytosol] + H+ [cytosol] + Phosphate [cytosol]. Tetrapeptide (LalaDgluMdapDala) transport via ABC system (periplasm), encoded by DNMBOK_01423 or DNMBOK_04694.
- L-alanine-D-glutamate-meso-2,6-diaminoheptanedioate-D-alanine + H2O -> L-alanine-D-glutamate-meso-2,6-diaminoheptanedioate + D-Alanine in the cytosol. Tetrapeptide L,D-carboxypeptidase, encoded by DNMBOK_00724.
- L-alanine-D-glutamate-meso-2,6-diaminoheptanedioate-D-alanine + ATP + UDP-N-acetylmuramate -> ADP + H+ + Phosphate + UDP-N-acetylmuramoyl-L-alanyl-D-gamma-glutamyl-meso-2,6-diaminopimelate-D-alanine in the cytosol. UDP-N-acetylmuramate:L-alanyl-gamma-D-glutamyl-meso-diaminopimelate-D-alanine ligase, encoded by DNMBOK_05055.
- H2O + UDP-N-acetylmuramoyl-L-alanyl-D-gamma-glutamyl-meso-2,6-diaminopimelate-D-alanine -> D-Alanine + UDP-N-acetylmuramoyl-L-alanyl-D-gamma-glutamyl-meso-2,6-diaminopimelate in the cytosol. UDP-N-acetylmuramoyl-L-alanyl-D-gamma-glutamyl-meso-2,6-diaminopimelate-D-alanine L,D-carboxypeptidase, encoded by DNMBOK_00724.
- N-Acetyl-D-glucosamine(anhydrous)N-Acetylmuramyl-tetrapeptide + H2O -> D-Alanine + N-Acetyl-D-glucosamine(anhydrous)N-Acetylmuramyl-tripeptide in the periplasm. N-Acetyl-D-glucosamine(anhydrous)N-Acetylmuramyl-tetrapeptide L,D-carboxypeptidase (periplasmic), encoded by DNMBOK_00942.
- N-Acetyl-D-glucosamine(anhydrous)N-Acetylmuramyl-tetrapeptide [periplasm] + H+ [periplasm] -> N-Acetyl-D-glucosamine(anhydrous)N-Acetylmuramyl-tetrapeptide [cytosol] + H+ [cytosol]. GlcNAc-anhMurNAc tetrapeptide transport in via proton symport (periplasm), encoded by DNMBOK_01759.
- N-Acetyl-D-glucosamine(anhydrous)N-Acetylmuramyl-tetrapeptide + H2O -> L-alanine-D-glutamate-meso-2,6-diaminoheptanedioate-D-alanine + N-Acetyl-D-glucosamine(anhydrous)N-Acetylmuramic acid in the cytosol. N-Acetyl-D-glucosamine(anhydrous)N-Acetylmuramyl-tetrapeptide amidase, encoded by DNMBOK_01812 or DNMBOK_03963.
- N-Acetyl-D-glucosamine(anhydrous)N-Acetylmuramyl-tetrapeptide + H2O -> D-Alanine + N-Acetyl-D-glucosamine(anhydrous)N-Acetylmuramyl-tripeptide in the cytosol. N-Acetyl-D-glucosamine(anhydrous)N-Acetylmuramyl-tetrapeptide L,D-carboxypeptidase, encoded by DNMBOK_00724.
- N-Acetyl-D-glucosamine(anhydrous)N-Acetylmuramyl-tetrapeptide + H2O -> N-Acetyl-D-glucosamine + 1,6-anhydrous-N-Acetylmuramyl-tetrapeptide in the cytosol. N-Acetyl-D-glucosamine(anhydrous)N-Acetylmuramyl-tetrapeptide beta -1,4-N-acetylglucosaminidase, no gene assigned.
- 1,6-anhydrous-N-Acetylmuramyl-tetrapeptide + H2O -> L-alanine-D-glutamate-meso-2,6-diaminoheptanedioate-D-alanine + 1,6-anhydrous-N-Acetylmuramate in the cytosol. Anhydrous-N-Acetylmuramyl-tetrapeptide amidase, encoded by DNMBOK_01812 or DNMBOK_03963.
- 1,6-anhydrous-N-Acetylmuramyl-tetrapeptide + H2O -> D-Alanine + 1,6-anhydrous-N-Acetylmuramyl-tripeptide in the cytosol. Anhydrous-N-Acetylmuramyl-tetrapeptide L,D-carboxypeptidase, encoded by DNMBOK_00724.
- H2O + Two disacharide linked murein units, pentapeptide crosslinked tetrapeptide (A2pm->D-ala) (middle of chain) -> Two linked disacharide pentapeptide and tetrapeptide murein units (uncrosslinked, middle of chain) in the periplasm. Murein D,D-endopeptidase (murein5px4p) (periplasm), encoded by DNMBOK_00024 or DNMBOK_00245 or DNMBOK_00942.
- H2O + Three disacharide linked murein units (tetrapeptide crosslinked tetrapeptide (A2pm->D-ala) & tetrapeptide corsslinked tetrapeptide (A2pm->D-ala)) (middle of chain) -> Three disacharide linked murein units (tetrapeptide crosslinked tetrapeptide (A2pm->D-ala), one uncrosslinked tetrapaptide) (middle of chain) in the periplasm. Murein D,D-endopeptidase (murein4px4px4p) (periplasm), encoded by DNMBOK_00024 or DNMBOK_00245 or DNMBOK_00942.
- Three disacharide linked murein units (tetrapeptide crosslinked tetrapeptide (A2pm->D-ala), one uncrosslinked tetrapaptide) (middle of chain) -> N-Acetyl-D-glucosamine(anhydrous)N-Acetylmuramyl-tetrapeptide + Two disacharide linked murein units, tetrapeptide corsslinked tetrapeptide (A2pm->D-ala) (middle of chain) in the periplasm. Murein lytic transglycosylase (murein4px4p4p) (periplasm), encoded by DNMBOK_00480.
- H2O + Two disacharide linked murein units, tetrapeptide corsslinked tetrapeptide (A2pm->D-ala) (middle of chain) -> Two linked disacharide tetrapeptide murein units (uncrosslinked, middle of chain) in the periplasm. Murein D,D-endopeptidase (murein4px4p) (periplasm), encoded by DNMBOK_00024 or DNMBOK_00245 or DNMBOK_00942.
- Two linked disacharide tetrapeptide murein units (uncrosslinked, middle of chain) -> 2 N-Acetyl-D-glucosamine(anhydrous)N-Acetylmuramyl-tetrapeptide in the periplasm. Murein lytic transglycosylase (murein4p4p) (periplasm), encoded by DNMBOK_00480.
- H2O + Two disacharide linked murein units, tripeptide crosslinked tripeptide (A2pm->A2pm) (middle of chain) -> Two linked disacharide tripeptide murein units (uncrosslinked, middle of chain) in the periplasm. Murein L,D-endopeptidase (murein3px3p) (periplasm), encoded by DNMBOK_01065 or DNMBOK_01066 or DNMBOK_01255 or DNMBOK_01505 or DNMBOK_03221.
- Two linked disacharide tripeptide murein units (uncrosslinked, middle of chain) -> 2 N-Acetyl-D-glucosamine(anhydrous)N-Acetylmuramyl-tripeptide in the periplasm. Murein lytic transglycosylase (murein3p3p) (periplasm), encoded by DNMBOK_00480.
- H2O + Two disacharide linked murein units, pentapeptide corsslinked tripeptide (A2pm->A2pm) (middle of chain) -> Two linked disacharide pentapeptide and tripeptide murein units (uncrosslinked, middle of chain) in the periplasm. Murein L,D-endopeptidase (murein5px3p) (periplasm), encoded by DNMBOK_01065 or DNMBOK_01066 or DNMBOK_01255 or DNMBOK_01505 or DNMBOK_03221.

Subsystem: Murein Recycling